One subsystem of AGORA2 Staphylococcus aureus subsp aureus CIGC341D, a genome-scale metabolic model of Staphylococcus aureus subsp aureus CIGC341D, version 2.01: 67 reactions and 31 genes.

1. 2,3-Cyclic UMP 3-nucleotidohydrolase, EC 3.1.4.16
   2,3-cyclic UMP(1-) + H2O => 3-UMP(2-) + H+  (cytosol)
   Genes: DH45_RS07970 or DH45_RS12105
   MetaNetX MNXR34

2. 2,3-Cyclic CMP 3-nucleotidohydrolase, EC 3.1.4.16
   2,3-Cyclic CMP + H2O => 3-cmp + H+  (cytosol)
   Genes: DH45_RS12105 or DH45_RS07970
   MetaNetX MNXR35

3. 2,3-Cyclic AMP 3-nucleotidohydrolase, EC 3.1.4.16
   2,3-Cyclic AMP + H2O => 3-AMP(2-) + H+  (cytosol)
   Genes: DH45_RS12105 or DH45_RS07970
   MetaNetX MNXR36

4. 2,3-Cyclic GMP 3-nucleotidohydrolase, EC 3.1.4.16
   2,3-Cyclic GMP + H2O => 3-GMP + H+  (cytosol)
   Genes: DH45_RS07970 or DH45_RS12105
   MetaNetX MNXR37

5. Adenylate Kinase, EC 2.7.4.3
   AMP + ATP <=> 2 ADP  (cytosol)
   Genes: 931456.3.97_17.peg
   Rhea 12976; KEGG R00127; MetaNetX MNXR95450

6. adenylate kinase (Inorganic triphosphate), EC 2.7.4.3
   AMP + triphosphate(5-) <=> ADP + Diphosphate  (cytosol)
   Genes: DH45_RS04705
   MetaNetX MNXR480

7. Adentylate Kinase (GTP), EC 2.7.4.10, 2.7.4.4
   AMP + GTP <=> ADP + GDP  (cytosol)
   Genes: 931456.3.97_17.peg
   MetaNetX MNXR95452

8. Adenylate Cyclase, EC 4.6.1.1
   ATP => 3,5-cyclic AMP(1-) + Diphosphate  (cytosol)
   Genes: DH45_RS12005 or DH45_RS12005
   Rhea 15392; KEGG R00089; MetaNetX MNXR95444

9. ADPribose Diphosphatase, EC 3.6.1.13
   ADPribose + H2O => AMP + 2 H+ + alpha-D-Ribose 5-phosphate  (cytosol)
   Genes: DH45_RS16045
   MetaNetX MNXR95480

10. 3, 5-Bisphosphate Nucleotidase, EC 3.1.3.7, 3.1.3.97
   H2O + adenosine 3,5-bismonophosphate(4-) => AMP + phosphate  (cytosol)
   Rhea 10043; KEGG R00188; MetaNetX MNXR96321

11. ATPcytidine 5-Phosphotransferase, EC 2.7.1.213, 2.7.1.48
   ATP + Cytidine => ADP + CMP + H+  (cytosol)
   Genes: DH45_RS16605
   Rhea 24677; KEGG R00513; MetaNetX MNXR97041

12. cytidine kinase (GTP), EC 2.7.1.213, 2.7.1.48
   Cytidine + GTP => CMP + GDP + H+  (cytosol)
   Genes: DH45_RS16605
   Rhea 28165; KEGG R00517; MetaNetX MNXR97042

13. Cytidylate Kinase (CMP), EC 2.7.4.14, 2.7.4.25
   ATP + CMP <=> ADP + CDP  (cytosol)
   Genes: DH45_RS15650
   Rhea 11603; KEGG R00512; MetaNetX MNXR97047

14. adenylate kinase (CTP)
   AMP + CTP <=> ADP + CDP  (cytosol)
   Genes: 931456.3.97_17.peg

15. Nucleoside-Diphosphate Kinase (ATP:CDP), EC 2.7.4.6
   ATP + CDP <=> ADP + CTP  (cytosol)
   Genes: DH45_RS15590
   Rhea 25240; KEGG R00570; MetaNetX MNXR101936

16. ribonucleoside-triphosphate reductase (CTP), EC 1.17.4.2
   CTP + Reduced thioredoxin => dCTP + H2O + Oxidized thioredoxin  (cytosol)
   Genes: DH45_RS06700
   KEGG R02022; MetaNetX MNXR104076

17. adenylate kinase (dCTP)
   AMP + dCTP <=> ADP + dCDP  (cytosol)
   Genes: 931456.3.97_17.peg

18. Cytidylate Kinase (dCMP), EC 2.7.4.13, 2.7.4.14, 2.7.4.25
   ATP + dCMP <=> ADP + dCDP  (cytosol)
   Genes: DH45_RS15650
   Rhea 25097; KEGG R01665; MetaNetX MNXR97053

19. Nucleoside-Diphosphate Kinase (ATP:dCDP), EC 2.7.4.6
   ATP + dCDP <=> ADP + dCTP  (cytosol)
   Genes: DH45_RS15590
   Rhea 27681; KEGG R02326; MetaNetX MNXR101939

20. Ribonucleoside-Diphosphate Reductase (CDP), EC 1.17.4.1
   CDP + Reduced thioredoxin => dCDP + H2O + Oxidized thioredoxin  (cytosol)
   Genes: DH45_RS11105 and DH45_RS11110 and DH45_RS11100
   KEGG R02024; MetaNetX MNXR104064

21. Deoxyuridine Kinase (ATP:Deoxyuridine), EC 2.7.1.145, 2.7.1.21
   ATP + Deoxyuridine => ADP + dUMP + H+  (cytosol)
   Genes: DH45_RS19070
   Rhea 28209; KEGG R02099; MetaNetX MNXR97817

22. Thymidylate Synthase, EC 2.1.1.45
   dUMP + 5,10-Methylenetetrahydrofolate => 7,8-Dihydrofolate + dTMP  (cytosol)
   Genes: 931456.3.2206_20.peg or 931456.3.615_20.peg
   KEGG R02101; MetaNetX MNXR104889

23. DTMP Kinase, EC 2.7.4.12, 2.7.4.13, 2.7.4.9
   ATP + dTMP => ADP + dTDP  (cytosol)
   Genes: DH45_RS09595
   Rhea 13520; KEGG R02094; MetaNetX MNXR97804

24. adenylate kinase (dTTP)
   AMP + dTTP <=> ADP + dTDP  (cytosol)
   Genes: 931456.3.97_17.peg

25. Nucleoside-Diphosphate Kinase (ATP:dTDP), EC 2.7.4.6
   ATP + dTDP <=> ADP + dTTP  (cytosol)
   Genes: DH45_RS15590
   Rhea 27685; KEGG R02093; MetaNetX MNXR101937

26. Deoxyuridine Phosphorylase, EC 2.4.2.1, 2.4.2.2, 2.4.2.3, 2.4.2.4
   Deoxyuridine + phosphate <=> 2-Deoxy-D-ribose 1-phosphate + uracil  (cytosol)
   Genes: (DH45_RS07925 or DH45_RS19165) or DH45_RS19150
   Rhea 22827; KEGG R02484; MetaNetX MNXR97818

27. Inosine hydrolase, EC 3.2.2.8
   H2O + Inosine => Hypoxanthine + D-ribose  (cytosol)
   Genes: DH45_RS08425
   MetaNetX MNXR69281

28. Nucleoside-Diphosphate Kinase (ATP:GDP), EC 2.7.4.6
   ATP + GDP <=> ADP + GTP  (cytosol)
   Genes: DH45_RS15590
   Rhea 27689; KEGG R00330; MetaNetX MNXR96119

29. Nucleoside-Diphosphate Kinase (ATP:UDP), EC 2.7.4.6
   ATP + UDP <=> ADP + UTP  (cytosol)
   Genes: 931456.3.2247_16.peg
   Rhea 25101; KEGG R00156; MetaNetX MNXR101935

30. CTP Synthase (NH3), EC 6.3.4.2
   ATP + Ammonium + UTP => ADP + CTP + 2 H+ + phosphate  (cytosol)
   Genes: DH45_RS19110
   Rhea 16600; KEGG R00571; MetaNetX MNXR96944

31. UTPcytidine 5-phosphotransferase, EC 2.7.1.48
   Cytidine + UTP => CMP + H+ + UDP  (cytosol)
   Genes: DH45_RS16605
   MetaNetX MNXR73672

32. ribonucleoside-triphosphate reductase (UTP), EC 1.17.4.2
   Reduced thioredoxin + UTP => dUTP + H2O + Oxidized thioredoxin  (cytosol)
   Genes: DH45_RS06700
   KEGG R02023; MetaNetX MNXR104079

33. adenylate kinase (dUTP)
   AMP + dUTP <=> ADP + dUDP  (cytosol)
   Genes: 931456.3.97_17.peg

34. Nucleoside-Diphosphate Kinase (ATP:dUDP), EC 2.7.4.6
   ATP + dUDP <=> ADP + dUTP  (cytosol)
   Genes: DH45_RS15590
   Rhea 28585; KEGG R02331; MetaNetX MNXR101938

35. Uridine triphosphate:AMP phosphotransferase, EC 2.7.4.10
   AMP + UTP <=> ADP + UDP  (cytosol)
   Genes: 931456.3.97_17.peg
   MetaNetX MNXR73615

36. 5-Nucleotidase (AMP), EC 3.1.3.5
   AMP + H2O => Adenosine + phosphate  (cytosol)
   Genes: DH45_RS07350
   Rhea 29378; KEGG R00183; MetaNetX MNXR102037

37. Purine-Nucleoside Phosphorylase (Adenosine), EC 2.4.2.1
   Adenosine + phosphate <=> Adenine + alpha-D-Ribose 1-phosphate  (cytosol)
   Genes: DH45_RS07925 or DH45_RS19165
   Rhea 27645; KEGG R01561; MetaNetX MNXR103343

38. Purine-Nucleoside Phosphorylase (Xanthosine), EC 2.4.2.-, 2.4.2.1
   phosphate + xanthosine <=> alpha-D-Ribose 1-phosphate + Xanthine  (cytosol)
   Genes: DH45_RS07925 or DH45_RS19165
   Rhea 27641; KEGG R02297; MetaNetX MNXR103349

39. Ribonucleoside-Diphosphate Reductase (ADP), EC 1.17.4.1
   ADP + Reduced thioredoxin => dADP + H2O + Oxidized thioredoxin  (cytosol)
   Genes: DH45_RS11100 and DH45_RS11105 and DH45_RS11110
   KEGG R02017; MetaNetX MNXR104060

40. adenylate kinase (dATP)
   AMP + dATP <=> ADP + dADP  (cytosol)
   Genes: 931456.3.97_17.peg

41. guanylate kinase (GMPdATP), EC 2.7.4.8
   dATP + GMP <=> dADP + GDP  (cytosol)
   Genes: DH45_RS14115
   MetaNetX MNXR69139

42. Nucleoside-Diphosphate Kinase (ATP:dADP), EC 2.7.4.6
   ATP + dADP <=> ADP + dATP  (cytosol)
   Genes: DH45_RS15590
   Rhea 27677; KEGG R01137; MetaNetX MNXR101940

43. ATP:AMP Phosphotransferase Ec:2.7.4.11
   ATP + dAMP(2-) <=> ADP + dADP  (cytosol)
   Genes: DH45_RS04705
   MetaNetX MNXR68634

44. Ribonucleoside-Diphosphate Reductase (GDP), EC 1.17.4.1
   GDP + Reduced thioredoxin => dGDP + H2O + Oxidized thioredoxin  (cytosol)
   Genes: DH45_RS11105 and DH45_RS11110 and DH45_RS11100
   KEGG R02019; MetaNetX MNXR104062

45. adenylate kinase (dGTP)
   AMP + dGTP <=> ADP + dGDP  (cytosol)
   Genes: 931456.3.97_17.peg

46. Deoxyguanylate Kinase (dGMP:ATP), EC 2.7.4.12, 2.7.4.13, 2.7.4.8
   ATP + dGMP <=> ADP + dGDP  (cytosol)
   Genes: DH45_RS14115
   Rhea 12700; KEGG R02090; MetaNetX MNXR97320

47. Nucleoside-Diphosphate Kinase (ATP:dGDP), EC 2.7.4.6
   ATP + dGDP <=> ADP + dGTP  (cytosol)
   Genes: DH45_RS15590
   Rhea 27693; KEGG R01857; MetaNetX MNXR96118

48. Ribonucleoside-Diphosphate Reductase (UDP), EC 1.17.4.1
   Reduced thioredoxin + UDP => dUDP + H2O + Oxidized thioredoxin  (cytosol)
   Genes: DH45_RS11105 and DH45_RS11110 and DH45_RS11100
   KEGG R02018; MetaNetX MNXR104066

49. ribonucleoside-triphosphate reductase (ATP), EC 1.17.4.2
   ATP + Reduced thioredoxin => dATP + H2O + Oxidized thioredoxin  (cytosol)
   Genes: DH45_RS06700
   KEGG R02014; MetaNetX MNXR104070

50. ribonucleoside-triphosphate reductase (GTP), EC 1.17.4.2
   GTP + Reduced thioredoxin => dGTP + H2O + Oxidized thioredoxin  (cytosol)
   Genes: DH45_RS06700
   KEGG R02020; MetaNetX MNXR104073

51. Thymidine Kinase (ATP:Thymidine), EC 2.7.1.145, 2.7.1.21
   ATP + Thymidine => ADP + dTMP + H+  (cytosol)
   Genes: DH45_RS19070
   KEGG R01567; MetaNetX MNXR104885

52. uridylate kinase (UMP), EC 2.7.4.22
   ATP + UMP => ADP + UDP  (cytosol)

53. Adenylosuccinate Synthase, EC 6.3.4.4
   L-aspartate + GTP + IMP => N6-(1,2-Dicarboxyethyl)-AMP + GDP + 2 H+ + phosphate  (cytosol)
   Genes: 931456.3.603.peg
   Rhea 15756; KEGG R01135; MetaNetX MNXR95495

54. ITPcytidine 5-phosphotransferase, EC 2.7.4.14
   Cytidine + ITP(3-) => CMP + H+ + IDP(3-)  (cytosol)
   Genes: DH45_RS15650
   MetaNetX MNXR73711

55. Nucleoside-Diphosphate Kinase (ATP:IDP), EC 2.7.4.6
   ATP + IDP(3-) <=> ADP + ITP(3-)  (cytosol)
   Genes: DH45_RS15590
   Rhea 30350; KEGG R00722; MetaNetX MNXR101941

56. Deoxyadenosine Kinase, EC 2.7.1.145, 2.7.1.74, 2.7.1.76
   ATP + 2-deoxyadenosine => ADP + dAMP(2-) + H+  (cytosol)
   Genes: (DH45_RS10060 or DH45_RS10065) and (DH45_RS10060 or DH45_RS10065)
   Rhea 23455; KEGG R02089; MetaNetX MNXR97079

57. 5-Nucleotidase (dAMP), EC 3.1.3.5, 3.1.3.89
   dAMP(2-) + H2O => 2-deoxyadenosine + phosphate  (cytosol)
   Genes: DH45_RS07350
   Rhea 29374; KEGG R02088; MetaNetX MNXR102036

58. Guanylate Kinase (GMP:ATP), EC 2.7.4.8
   ATP + GMP <=> ADP + GDP  (cytosol)
   Genes: DH45_RS14115
   Rhea 20783; KEGG R00332; MetaNetX MNXR100144

59. GMP Reductase, EC 1.7.1.7
   GMP + 2 H+ + NADPH => IMP + NADP+ + Ammonium  (cytosol)
   Genes: 931456.3.2116.peg
   Rhea 17188; KEGG R01134; MetaNetX MNXR100382

60. IMP Dehydrogenase, EC 1.1.1.205
   H2O + IMP + NAD+ => H+ + NADH + Xanthosine 5-phosphate  (cytosol)
   Genes: 931456.3.1005_21.peg
   Rhea 11711; KEGG R01130; MetaNetX MNXR100830

61. GMP Synthase, EC 6.3.5.2
   ATP + L-glutamine + H2O + Xanthosine 5-phosphate => AMP + L-glutamate + GMP + 2 H+ + Diphosphate  (cytosol)
   Genes: 931456.3.1004_17.peg
   Rhea 11683; KEGG R01231; MetaNetX MNXR100384

62. 5-Nucleotidase (GMP), EC 3.1.3.5
   GMP + H2O => Guanosine + phosphate  (cytosol)
   Genes: DH45_RS07350
   Rhea 27717; KEGG R01227; MetaNetX MNXR100381

63. Guanosine ribohydrolase, EC 3.2.2.1
   Guanosine + H2O => Guanine + D-ribose  (cytosol)
   Genes: DH45_RS08425
   MetaNetX MNXR69180

64. 5-Nucleotidase (XMP), EC 3.1.3.5
   H2O + Xanthosine 5-phosphate => phosphate + xanthosine  (cytosol)
   Genes: DH45_RS07350
   Rhea 28533; KEGG R02719; MetaNetX MNXR102029

65. Xanthosine hydrolase, EC 3.2.2.8
   H2O + xanthosine => D-ribose + Xanthine  (cytosol)
   Genes: DH45_RS08425
   MetaNetX MNXR70077

66. 5-Nucleotidase (dGMP), EC 3.1.3.5, 3.1.3.89
   dGMP + H2O => Deoxyguanosine + phosphate  (cytosol)
   Genes: DH45_RS07350
   Rhea 29382; KEGG R01968; MetaNetX MNXR102038

67. ATP:Deoxyguanosine 5-Phosphotransferase, EC 2.7.1.113
   ATP + Deoxyguanosine => ADP + dGMP + H+  (cytosol)
   Genes: (DH45_RS10065 or DH45_RS10060) and (DH45_RS10065 or DH45_RS10060)
   MetaNetX MNXR1527

Subsystem: Nucleotide interconversion